One subsystem of Path2Models BMID000000142404, a genome-scale metabolic model of Thermobacillus composti (strain DSM 18247 / JCM 13945 / KWC4): 19 reactions and 27 genes.
The model assigns no subsystems; reactions are grouped by the KEGG pathway of their KEGG reaction, so a group may be only a fragment of its pathway. Arrows are two-way because the pipeline did not curate directions.

reaction | equation | compartment | EC | gene rule | PMID
ATP:L-aspartate 4-phosphotransferase | ATP + L-aspartate(1-) ⇌ 4-phosphonato-L-aspartic acid(2-) + ADP | intracellular | 2.7.2.4 | Theco_1990 or Theco_2044 | -
L-Aspartate-4-semialdehyde:NADP+ oxidoreductase (phosphorylating) | H(+) + 4-phosphonato-L-aspartic acid(2-) + NADPH ⇌ L-aspartate 4-semialdehyde + NADP(+) + phosphate | intracellular | 1.2.1.11 | Theco_0105 or Theco_2045 | -
L-Homoserine:NAD+ oxidoreductase | H(+) + NADH(2-) + L-aspartate 4-semialdehyde ⇌ L-homoserine zwitterion + NAD(+) | intracellular | 1.1.1.3 | Theco_2531 | -
ATP:L-homoserine O-phosphotransferase | H(+) + O-phosphonato-L-homoserine(2-) + ADP ⇌ ATP + L-homoserine zwitterion | intracellular | 2.7.1.39 | Theco_2530 | -
L-homoserine:NADP+ oxidoreductase | H(+) + L-aspartate 4-semialdehyde + NADPH ⇌ L-homoserine zwitterion + NADP(+) | intracellular | 1.1.1.3 | Theco_2531 | -
3-Phospho-D-glycerate:NAD+ 2-oxidoreductase | H(+) + NADH(2-) + 3-phospho-hydroxypyruvate ⇌ 3-phospho-D-glycerate + NAD(+) | intracellular | 1.1.1.95 | Theco_1887 | -
2-Phospho-D-glycerate 2,3-phosphomutase | 3-phospho-D-glycerate ⇌ 2-phospho-D-glycerate | intracellular | 5.4.2.1, 5.4.2.4 | Theco_1835 or Theco_2445 or Theco_3484 | -
ATP:(R)-glycerate 3-phosphotransferase | H(+) + 3-phospho-D-glycerate + ADP ⇌ D-glycerate + ATP | intracellular | 2.7.1.31 | Theco_1693 | -
dihydrolipoylprotein:NAD+ oxidoreductase | H(+) + NADH(2-) + lipoylprotein ⇌ dihydrolipoylprotein + NAD(+) | intracellular | 1.8.1.4 | Theco_1716 or Theco_1958 | -
S-aminomethyldihydrolipoylprotein:(6S)-tetrahydrofolate aminomethyltransferase (ammonia-forming) | NH4(+) + dihydrolipoylprotein + (6R)-5,10-methylenetetrahydrofolate ⇌ (6S)-5,6,7,8-tetrahydrofolate + S(8)-aminomethyldihydrolipoylprotein | intracellular | 2.1.2.10 | Theco_3880 | -
5,10-Methylenetetrahydrofolate:glycine hydroxymethyltransferase | (6R)-5,10-methylenetetrahydrofolate + H2O + glycine ⇌ L-serine + (6S)-5,6,7,8-tetrahydrofolate | intracellular | 2.1.2.1 | Theco_3880 | -
L-serine ammonia-lyase | NH4(+) + pyruvate ⇌ L-serine | intracellular | 4.2.1.13, 4.3.1.15, 4.3.1.17, 4.3.1.19 | Theco_1236 or Theco_1237 or Theco_0536 | -
CDP-diacylglycerol:L-serine 3-phosphatidyltransferase | H(+) + CMP + 3-sn-phosphatidyl-L-serine ⇌ a CDP-diacylglycerol + L-serine | intracellular | 2.7.8.8 | Theco_0243 | -
L-serine hydro-lyase [adding 1-C-(indol-3-yl)glycerol 3-phosphate; L-tryptophan and glyceraldehyde-3-phosphate-forming] | H2O + D-glyceraldehyde 3-phosphate + L-tryptophan zwitterion ⇌ L-serine + (1S,2R)-1-C-(indol-3-yl)glycerol 3-phosphate(2-) | intracellular | 4.2.1.20 | Theco_1840 or Theco_1841 or Theco_3372 | -
L-Serine:glyoxylate aminotransferase | L-serine + glyoxylate ⇌ glycine + 3-hydroxypyruvate | intracellular | 2.6.1.45 | Theco_3880 | -
3-Phosphoserine:2-oxoglutarate aminotransferase | 2-oxoglutarate + O-phospho-L-serine ⇌ 3-phospho-hydroxypyruvate + L-glutamate | intracellular | 2.6.1.52 | Theco_2690 | -
L-threonine ammonia-lyase (2-oxobutanoate-forming) | NH4(+) + 2-oxobutanoate ⇌ L-threonine zwitterion | intracellular | 4.3.1.19 | Theco_0536 | -
O-phospho-L-homoserine phosphate-lyase (adding water;L-threonine-forming) | O-phosphonato-L-homoserine(2-) + H2O ⇌ L-threonine zwitterion + phosphate | intracellular | 4.2.3.1, 4.2.99.2 | Theco_0009 or Theco_2683 | -
Trimethylaminoacetate:L-homosysteine S-methyltransferase | homocysteine zwitterion + betaine ⇌ N,N-dimethylglycine zwitterion + L-methionine zwitterion | intracellular | 2.1.1.5 | Theco_1742 or Theco_2191 or Theco_2464 | -

Genes: Theco_1835, Theco_2445, Theco_3484, Theco_1693, Theco_1887, Theco_1990, Theco_2044, Theco_2690, Theco_3880, Theco_0536, Theco_0009, Theco_2683, Theco_0105, Theco_2045, Theco_1236, Theco_1237, Theco_2530, Theco_2531, Theco_1716, Theco_1958, Theco_0243, Theco_1840, Theco_1841, Theco_3372, Theco_1742, Theco_2191, Theco_2464

Subsystem: Glycine, serine and threonine metabolism